Metabolic pathways - Rathayibacter tanaceti (part 1 of 4)
KEGG pathway rte01100
Organism: Rathayibacter tanaceti (Prokaryotes > Bacteria > Actinomycetota > Rathayibacter)
Genes are placed on KEGG's reference pathway by orthology. The organism may not use every step.
Only part of this genome's gene assignments is listed here.
Class: Pathway map

## Citrate cycle (TCA cycle, Krebs cycle) (module M00009, complete in this genome)
1) Acetyl-CoA + Oxaloacetate <=> Citrate. Citrate + CoA <=> Acetyl-CoA + H2O + Oxaloacetate (R00351, EC 2.3.3.1, 2.3.3.5). Catalysed by citrate synthase: GSU10_09720; 2-methylcitrate synthase: GSU10_07950.
2) Citrate <=> Isocitrate. Citrate <=> cis-Aconitate + H2O (R01325, EC 4.2.1.3). Catalysed by aconitate hydratase: acnA (GSU10_07615). Then: Isocitrate <=> cis-Aconitate + H2O (R01900, EC 4.2.1.3). Catalysed by aconitate hydratase: acnA. Alternatively: Citrate <=> Isocitrate (R01324, EC 4.2.1.3). Catalysed by aconitate hydratase: acnA.
3) Isocitrate <=> 2-Oxoglutarate. Isocitrate + NADP+ <=> Oxalosuccinate + NADPH + H+ (R01899, EC 1.1.1.42). Catalysed by isocitrate dehydrogenase: GSU10_11610. Then: Oxalosuccinate <=> 2-Oxoglutarate + CO2 (R00268, EC 1.1.1.42). Catalysed by isocitrate dehydrogenase: GSU10_11610. Alternatively: Isocitrate + NADP+ <=> 2-Oxoglutarate + CO2 + NADPH + H+ (R00267, EC 1.1.1.42). Catalysed by isocitrate dehydrogenase: GSU10_11610.
4) 2-Oxoglutarate + Enzyme N6-(lipoyl)lysine => [Dihydrolipoyllysine-residue succinyltransferase] S-succinyldihydrolipoyllysine. 2-Oxoglutarate + Thiamin diphosphate <=> 3-Carboxy-1-hydroxypropyl-ThPP + CO2 (R00621, EC 1.2.4.2). Catalysed by multifunctional 2-oxoglutarate metabolism enzyme: GSU10_10210. Then: 3-Carboxy-1-hydroxypropyl-ThPP + Enzyme N6-(lipoyl)lysine <=> [Dihydrolipoyllysine-residue succinyltransferase] S-succinyldihydrolipoyllysine + Thiamin diphosphate (R03316, EC 1.2.4.2). Catalysed by multifunctional 2-oxoglutarate metabolism enzyme: GSU10_10210. Alternatively: 2-Oxoglutarate + Enzyme N6-(lipoyl)lysine <=> [Dihydrolipoyllysine-residue succinyltransferase] S-succinyldihydrolipoyllysine + CO2 (R01700, EC 1.2.4.2). Catalysed by multifunctional 2-oxoglutarate metabolism enzyme: GSU10_10210.
5) [Dihydrolipoyllysine-residue succinyltransferase] S-succinyldihydrolipoyllysine => Succinyl-CoA + Enzyme N6-(dihydrolipoyl)lysine. Succinyl-CoA + Enzyme N6-(dihydrolipoyl)lysine <=> CoA + [Dihydrolipoyllysine-residue succinyltransferase] S-succinyldihydrolipoyllysine (R02570, EC 2.3.1.61). Catalysed by multifunctional 2-oxoglutarate metabolism enzyme: GSU10_10210.
6) Enzyme N6-(dihydrolipoyl)lysine <=> Enzyme N6-(lipoyl)lysine. Enzyme N6-(dihydrolipoyl)lysine + NAD+ <=> Enzyme N6-(lipoyl)lysine + NADH + H+ (R07618, EC 1.8.1.4). Catalysed by dihydrolipoyl dehydrogenase: lpdA (GSU10_00615), lpdA (GSU10_07700).
7) Succinyl-CoA <=> Succinate. ATP + Succinate + CoA <=> ADP + Orthophosphate + Succinyl-CoA (R00405, EC 6.2.1.5). Catalysed by succinyl-CoA synthetase alpha subunit: sucD (GSU10_11660); succinyl-CoA synthetase beta subunit: sucC (GSU10_11665).
8) Succinate <=> Fumarate. Quinone + Succinate <=> Hydroquinone + Fumarate (R02164, EC 1.3.5.1). Catalysed by succinate dehydrogenase flavoprotein subunit: GSU10_10680; succinate dehydrogenase iron-sulfur subunit: sdhB (GSU10_10685); succinate dehydrogenase cytochrome b subunit: sdhC (GSU10_10670); succinate dehydrogenase membrane anchor subunit: GSU10_10675.
9) Fumarate <=> (S)-Malate. (S)-Malate <=> Fumarate + H2O (R01082, EC 4.2.1.2). Catalysed by fumarate hydratase, class II: GSU10_10005.
10) (S)-Malate <=> Oxaloacetate. (S)-Malate + NAD+ <=> Oxaloacetate + NADH + H+ (R00342, EC 1.1.1.37). Catalysed by malate dehydrogenase: GSU10_02065. Alternatively: (S)-Malate + Quinone <=> Oxaloacetate + Hydroquinone (R00361, EC 1.1.5.4). Catalysed by malate dehydrogenase (quinone): GSU10_04075.

## Valine/isoleucine biosynthesis, pyruvate => valine / 2-oxobutanoate => isoleucine (module M00019, complete in this genome)
1) Pyruvate <=> (S)-2-Acetolactate. (S)-2-Acetolactate + CO2 <=> 2 Pyruvate (R00226, EC 2.2.1.6). Catalysed by acetolactate synthase I/III small subunit: ilvN (GSU10_05145).
2) (S)-2-Acetolactate <=> 3-Hydroxy-3-methyl-2-oxobutanoic acid (R05071, EC 1.1.1.86). Catalysed by ketol-acid reductoisomerase: ilvC (GSU10_05150).
3) 3-Hydroxy-3-methyl-2-oxobutanoic acid => (R)-2,3-Dihydroxy-3-methylbutanoate. (R)-2,3-Dihydroxy-3-methylbutanoate + NADP+ <=> 3-Hydroxy-3-methyl-2-oxobutanoic acid + NADPH + H+ (R04440, EC 1.1.1.86). Catalysed by ketol-acid reductoisomerase: ilvC.
* Alternative to steps 2-3: (S)-2-Acetolactate => (R)-2,3-Dihydroxy-3-methylbutanoate. (R)-2,3-Dihydroxy-3-methylbutanoate + NADP+ <=> (S)-2-Acetolactate + NADPH + H+ (R04439, EC 1.1.1.86). Catalysed by ketol-acid reductoisomerase: ilvC.
4) (R)-2,3-Dihydroxy-3-methylbutanoate <=> 3-Methyl-2-oxobutanoic acid. (R)-2,3-Dihydroxy-3-methylbutanoate <=> 3-Methyl-2-oxobutanoic acid + H2O (R04441, EC 4.2.1.9). Catalysed by dihydroxy-acid dehydratase: ilvD (GSU10_05135).
5) 3-Methyl-2-oxobutanoic acid <=> L-Valine. L-Valine + 2-Oxoglutarate <=> 3-Methyl-2-oxobutanoic acid + L-Glutamate (R01214, EC 2.6.1.42). Catalysed by branched-chain amino acid aminotransferase: GSU10_05260.
6) New starting compound: 2-Oxobutanoate <=> (S)-2-Aceto-2-hydroxybutanoate. Pyruvate + 2-Oxobutanoate <=> (S)-2-Aceto-2-hydroxybutanoate + CO2 (R08648, EC 2.2.1.6). Catalysed by acetolactate synthase I/III small subunit: ilvN.
7) (S)-2-Aceto-2-hydroxybutanoate <=> (R)-3-Hydroxy-3-methyl-2-oxopentanoate (R05069, EC 1.1.1.86). Catalysed by ketol-acid reductoisomerase: ilvC.
8) (R)-3-Hydroxy-3-methyl-2-oxopentanoate => (R)-2,3-Dihydroxy-3-methylpentanoate. (R)-2,3-Dihydroxy-3-methylpentanoate + NADP+ <=> (R)-3-Hydroxy-3-methyl-2-oxopentanoate + NADPH + H+ (R05068, EC 1.1.1.86). Catalysed by ketol-acid reductoisomerase: ilvC.
9) (R)-2,3-Dihydroxy-3-methylpentanoate <=> (S)-3-Methyl-2-oxopentanoic acid. (R)-2,3-Dihydroxy-3-methylpentanoate <=> (S)-3-Methyl-2-oxopentanoic acid + H2O (R05070, EC 4.2.1.9). Catalysed by dihydroxy-acid dehydratase: ilvD.
10) (S)-3-Methyl-2-oxopentanoic acid <=> L-Isoleucine. L-Isoleucine + 2-Oxoglutarate <=> (S)-3-Methyl-2-oxopentanoic acid + L-Glutamate (R02199, EC 2.6.1.42). Catalysed by branched-chain amino acid aminotransferase: GSU10_05260.

## Glycolysis (Embden-Meyerhof pathway), glucose => pyruvate (module M00001, complete in this genome)
1) alpha-D-Glucose <=> alpha-D-Glucose 6-phosphate. ATP + alpha-D-Glucose <=> ADP + alpha-D-Glucose 6-phosphate (R01786, EC 2.7.1.2). Catalysed by glucokinase: GSU10_06315.
2) alpha-D-Glucose 6-phosphate <=> D-Fructose 6-phosphate (R13199, EC 5.3.1.9). Catalysed by glucose-6-phosphate isomerase: GSU10_07185.
3) D-Fructose 6-phosphate <=> D-Fructose 1,6-bisphosphate. ATP + D-Fructose 6-phosphate <=> ADP + D-Fructose 1,6-bisphosphate (R00756, EC 2.7.1.11). Catalysed by ATP-dependent phosphofructokinase / diphosphate-dependent phosphofructokinase: GSU10_12855.
4) D-Fructose 1,6-bisphosphate <=> Glycerone phosphate + D-Glyceraldehyde 3-phosphate (R01068, EC 4.1.2.13). Catalysed by fructose-bisphosphate aldolase, class II: fbaA (GSU10_09970).
5) Glycerone phosphate <=> D-Glyceraldehyde 3-phosphate. Reaction R01015.
6) D-Glyceraldehyde 3-phosphate <=> 3-Phospho-D-glyceroyl phosphate. D-Glyceraldehyde 3-phosphate + Orthophosphate + NAD+ <=> 3-Phospho-D-glyceroyl phosphate + NADH + H+ (R01061, EC 1.2.1.12). Catalysed by glyceraldehyde 3-phosphate dehydrogenase (phosphorylating): gap (GSU10_07145).
7) 3-Phospho-D-glyceroyl phosphate <=> 3-Phospho-D-glycerate. ATP + 3-Phospho-D-glycerate <=> ADP + 3-Phospho-D-glyceroyl phosphate (R01512, EC 2.7.2.3). Catalysed by phosphoglycerate kinase: pgk (GSU10_07150).
8) 3-Phospho-D-glycerate <=> 2-Phospho-D-glycerate. 2-Phospho-D-glycerate <=> 3-Phospho-D-glycerate (R01518, EC 5.4.2.11). Catalysed by 2,3-bisphosphoglycerate-dependent phosphoglycerate mutase: GSU10_11410.
9) 2-Phospho-D-glycerate <=> Phosphoenolpyruvate. 2-Phospho-D-glycerate <=> Phosphoenolpyruvate + H2O (R00658, EC 4.2.1.11). Catalysed by enolase 1/2/3: GSU10_04640.
10) Phosphoenolpyruvate <=> Pyruvate. ATP + Pyruvate <=> ADP + Phosphoenolpyruvate (R00200, EC 2.7.1.40). Catalysed by pyruvate kinase: pyk (GSU10_07000).

## C5 isoprenoid biosynthesis, non-mevalonate pathway (module M00096, complete in this genome)
1) D-Glyceraldehyde 3-phosphate + Pyruvate <=> 1-Deoxy-D-xylulose 5-phosphate. Pyruvate + D-Glyceraldehyde 3-phosphate <=> 1-Deoxy-D-xylulose 5-phosphate + CO2 (R05636, EC 2.2.1.7). Catalysed by 1-deoxy-D-xylulose-5-phosphate synthase: dxs (GSU10_07610).
2) 1-Deoxy-D-xylulose 5-phosphate <=> 2-C-Methyl-D-erythritol 4-phosphate. 2-C-Methyl-D-erythritol 4-phosphate + NADP+ <=> 1-Deoxy-D-xylulose 5-phosphate + NADPH + H+ (R05688, EC 1.1.1.267). Catalysed by 1-deoxy-D-xylulose-5-phosphate reductoisomerase: GSU10_09385.
3) 2-C-Methyl-D-erythritol 4-phosphate <=> 4-(Cytidine 5'-diphospho)-2-C-methyl-D-erythritol. 2-C-Methyl-D-erythritol 4-phosphate + CTP <=> 4-(Cytidine 5'-diphospho)-2-C-methyl-D-erythritol + Diphosphate (R05633, EC 2.7.7.60). Catalysed by 2-C-methyl-D-erythritol 4-phosphate cytidylyltransferase / 2-C-methyl-D-erythritol 2,4-cyclodiphosphate synthase: GSU10_11380.
4) 4-(Cytidine 5'-diphospho)-2-C-methyl-D-erythritol <=> 2-Phospho-4-(cytidine 5'-diphospho)-2-C-methyl-D-erythritol. 4-(Cytidine 5'-diphospho)-2-C-methyl-D-erythritol + ATP <=> 2-Phospho-4-(cytidine 5'-diphospho)-2-C-methyl-D-erythritol + ADP (R05634, EC 2.7.1.148). Catalysed by 4-diphosphocytidyl-2-C-methyl-D-erythritol kinase: GSU10_04525.
5) 2-Phospho-4-(cytidine 5'-diphospho)-2-C-methyl-D-erythritol <=> 2-C-Methyl-D-erythritol 2,4-cyclodiphosphate. 2-Phospho-4-(cytidine 5'-diphospho)-2-C-methyl-D-erythritol <=> 2-C-Methyl-D-erythritol 2,4-cyclodiphosphate + CMP (R05637, EC 4.6.1.12). Catalysed by 2-C-methyl-D-erythritol 4-phosphate cytidylyltransferase / 2-C-methyl-D-erythritol 2,4-cyclodiphosphate synthase: GSU10_11380.
6) 2-C-Methyl-D-erythritol 2,4-cyclodiphosphate <=> 1-Hydroxy-2-methyl-2-butenyl 4-diphosphate. 2-C-Methyl-D-erythritol 2,4-cyclodiphosphate + 2 Reduced ferredoxin <=> 1-Hydroxy-2-methyl-2-butenyl 4-diphosphate + H2O + 2 Oxidized ferredoxin (R08689, EC 1.17.7.1). Catalysed by (E)-4-hydroxy-3-methylbut-2-enyl-diphosphate synthase: ispG (GSU10_09375). Alternatively: 1-Hydroxy-2-methyl-2-butenyl 4-diphosphate + H2O + Oxidized flavodoxin <=> 2-C-Methyl-D-erythritol 2,4-cyclodiphosphate + Reduced flavodoxin (R10859, EC 1.17.7.3). Catalysed by (E)-4-hydroxy-3-methylbut-2-enyl-diphosphate synthase: ispG.
7) 1-Hydroxy-2-methyl-2-butenyl 4-diphosphate <=> Isopentenyl diphosphate. 1-Hydroxy-2-methyl-2-butenyl 4-diphosphate + 2 Reduced ferredoxin + 2 H+ <=> Isopentenyl diphosphate + 2 Oxidized ferredoxin + H2O (R05884, EC 1.17.7.4). Catalysed by 4-hydroxy-3-methylbut-2-en-1-yl diphosphate reductase: GSU10_09980.
8) Isopentenyl diphosphate <=> Dimethylallyl diphosphate (R01123, EC 5.3.3.2). Catalysed by isopentenyl-diphosphate Delta-isomerase: GSU10_13045.

## Riboflavin biosynthesis, plants and bacteria, GTP => riboflavin/FMN/FAD (module M00125, complete in this genome)
1) GTP <=> 2,5-Diamino-6-(5-phospho-D-ribosylamino)pyrimidin-4(3H)-one. GTP + 4 H2O <=> Formate + 2,5-Diamino-6-(5-phospho-D-ribosylamino)pyrimidin-4(3H)-one + 2 Orthophosphate (R00425, EC 3.5.4.25). Catalysed by 3,4-dihydroxy 2-butanone 4-phosphate synthase / GTP cyclohydrolase II: ribA (GSU10_04255).
2) 2,5-Diamino-6-(5-phospho-D-ribosylamino)pyrimidin-4(3H)-one <=> 5-Amino-6-(5'-phosphoribosylamino)uracil. 2,5-Diamino-6-(5-phospho-D-ribosylamino)pyrimidin-4(3H)-one + H2O <=> 5-Amino-6-(5'-phosphoribosylamino)uracil + Ammonia (R03459, EC 3.5.4.26). Catalysed by diaminohydroxyphosphoribosylaminopyrimidine deaminase / 5-amino-6-(5-phosphoribosylamino)uracil reductase: ribD (GSU10_04265).
3) 5-Amino-6-(5'-phosphoribosylamino)uracil <=> 5-Amino-6-(5'-phospho-D-ribitylamino)uracil. 5-Amino-6-(5'-phospho-D-ribitylamino)uracil + NADP+ <=> 5-Amino-6-(5'-phosphoribosylamino)uracil + NADPH + H+ (R03458, EC 1.1.1.193). Catalysed by diaminohydroxyphosphoribosylaminopyrimidine deaminase / 5-amino-6-(5-phosphoribosylamino)uracil reductase: ribD.
4) 5-Amino-6-(5'-phospho-D-ribitylamino)uracil <=> 5-Amino-6-(1-D-ribitylamino)uracil. Reaction R07280.
5) New starting compound: D-Ribulose 5-phosphate <=> L-3,4-Dihydroxybutan-2-one 4-phosphate. D-Ribulose 5-phosphate <=> L-3,4-Dihydroxybutan-2-one 4-phosphate + Formate (R07281, EC 4.1.99.12). Catalysed by 3,4-dihydroxy 2-butanone 4-phosphate synthase / GTP cyclohydrolase II: ribA.
6) 5-Amino-6-(1-D-ribitylamino)uracil + L-3,4-Dihydroxybutan-2-one 4-phosphate <=> 6,7-Dimethyl-8-(D-ribityl)lumazine. 5-Amino-6-(1-D-ribitylamino)uracil + L-3,4-Dihydroxybutan-2-one 4-phosphate <=> 6,7-Dimethyl-8-(D-ribityl)lumazine + 2 H2O + Orthophosphate (R04457, EC 2.5.1.78). Catalysed by 6,7-dimethyl-8-ribityllumazine synthase: GSU10_04250.
7) 6,7-Dimethyl-8-(D-ribityl)lumazine <=> Riboflavin. 2 6,7-Dimethyl-8-(D-ribityl)lumazine <=> Riboflavin + 5-Amino-6-(1-D-ribitylamino)uracil (R00066, EC 2.5.1.9). Catalysed by riboflavin synthase: GSU10_04260.
8) Riboflavin <=> FMN. ATP + Riboflavin <=> ADP + FMN (R00549, EC 2.7.1.26). Catalysed by riboflavin kinase / FMN adenylyltransferase: GSU10_09290.
9) FMN <=> FAD. ATP + FMN <=> Diphosphate + FAD (R00161, EC 2.7.7.2). Catalysed by riboflavin kinase / FMN adenylyltransferase: GSU10_09290.

## De novo purine biosynthesis, PRPP + glutamine => IMP (module M00048, complete in this genome)
1) 5-Phospho-alpha-D-ribose 1-diphosphate + L-Glutamine <=> 5-Phosphoribosylamine. 5-Phosphoribosylamine + Diphosphate + L-Glutamate <=> L-Glutamine + 5-Phospho-alpha-D-ribose 1-diphosphate + H2O (R01072, EC 2.4.2.14). Catalysed by amidophosphoribosyltransferase: purF (GSU10_01325).
2) 5-Phosphoribosylamine <=> 5'-Phosphoribosylglycinamide. ATP + 5-Phosphoribosylamine + Glycine <=> ADP + Orthophosphate + 5'-Phosphoribosylglycinamide (R04144, EC 6.3.4.13). Catalysed by phosphoribosylamine---glycine ligase: purD (GSU10_01300).
3) 5'-Phosphoribosylglycinamide <=> 5'-Phosphoribosyl-N-formylglycinamide. 10-Formyltetrahydrofolate + 5'-Phosphoribosylglycinamide <=> Tetrahydrofolate + 5'-Phosphoribosyl-N-formylglycinamide (R04325, EC 2.1.2.2). Catalysed by phosphoribosylglycinamide formyltransferase 1: GSU10_11645.
4) 5'-Phosphoribosyl-N-formylglycinamide <=> 2-(Formamido)-N1-(5'-phosphoribosyl)acetamidine. ATP + 5'-Phosphoribosyl-N-formylglycinamide + L-Glutamine + H2O <=> ADP + Orthophosphate + 2-(Formamido)-N1-(5'-phosphoribosyl)acetamidine + L-Glutamate (R04463, EC 6.3.5.3). Catalysed by phosphoribosylformylglycinamidine synthase subunit PurS: purS (GSU10_01105); phosphoribosylformylglycinamidine synthase subunit PurQ / glutaminase: purQ (GSU10_01100); phosphoribosylformylglycinamidine synthase subunit PurL: purL (GSU10_00985).
5) 2-(Formamido)-N1-(5'-phosphoribosyl)acetamidine <=> Aminoimidazole ribotide. Reaction R04208.
6) Aminoimidazole ribotide <=> 5-Carboxyamino-1-(5-phospho-D-ribosyl)imidazole. Reaction R07404.
7) 5-Carboxyamino-1-(5-phospho-D-ribosyl)imidazole <=> 1-(5-Phospho-D-ribosyl)-5-amino-4-imidazolecarboxylate (R07405, EC 5.4.99.18). Catalysed by 5-(carboxyamino)imidazole ribonucleotide mutase: purE (GSU10_10535).
8) 1-(5-Phospho-D-ribosyl)-5-amino-4-imidazolecarboxylate <=> 1-(5'-Phosphoribosyl)-5-amino-4-(N-succinocarboxamide)-imidazole. Reaction R04591.
9) 1-(5'-Phosphoribosyl)-5-amino-4-(N-succinocarboxamide)-imidazole <=> 1-(5'-Phosphoribosyl)-5-amino-4-imidazolecarboxamide. 1-(5'-Phosphoribosyl)-5-amino-4-(N-succinocarboxamide)-imidazole <=> Fumarate + 1-(5'-Phosphoribosyl)-5-amino-4-imidazolecarboxamide (R04559, EC 4.3.2.2). Catalysed by adenylosuccinate lyase: purB (GSU10_13705).
10) 1-(5'-Phosphoribosyl)-5-amino-4-imidazolecarboxamide <=> 1-(5'-Phosphoribosyl)-5-formamido-4-imidazolecarboxamide. 10-Formyltetrahydrofolate + 1-(5'-Phosphoribosyl)-5-amino-4-imidazolecarboxamide <=> Tetrahydrofolate + 1-(5'-Phosphoribosyl)-5-formamido-4-imidazolecarboxamide (R04560, EC 2.1.2.3). Catalysed by phosphoribosylaminoimidazolecarboxamide formyltransferase / IMP cyclohydrolase: purH (GSU10_11640).
11) 1-(5'-Phosphoribosyl)-5-formamido-4-imidazolecarboxamide <=> IMP. IMP + H2O <=> 1-(5'-Phosphoribosyl)-5-formamido-4-imidazolecarboxamide (R01127, EC 3.5.4.10). Catalysed by phosphoribosylaminoimidazolecarboxamide formyltransferase / IMP cyclohydrolase: purH.

## Deoxyribonucleotide biosynthesis, ADP/GDP/CDP/UDP => dATP/dGTP/dCTP/dUTP (module M00053, complete in this genome)
1) ADP <=> dADP. dADP + Thioredoxin disulfide + H2O <=> Thioredoxin + ADP (R02017, EC 1.17.4.1). Catalysed by ribonucleoside-diphosphate reductase alpha chain: nrdE (GSU10_03745); ribonucleoside-diphosphate reductase beta chain: nrdF (GSU10_03750).
2) dADP <=> dATP. ATP + dADP <=> ADP + dATP (R01137, EC 2.7.4.6). Catalysed by nucleoside-diphosphate kinase: GSU10_07830.
3) New starting compound: GDP <=> dGDP. dGDP + Thioredoxin disulfide + H2O <=> GDP + Thioredoxin (R02019, EC 1.17.4.1). Catalysed by ribonucleoside-diphosphate reductase alpha chain: nrdE; ribonucleoside-diphosphate reductase beta chain: nrdF.
4) dGDP <=> dGTP. ATP + dGDP <=> ADP + dGTP (R01857, EC 2.7.4.6). Catalysed by nucleoside-diphosphate kinase: GSU10_07830.
5) New starting compound: CDP <=> dCDP. dCDP + Thioredoxin disulfide + H2O <=> Thioredoxin + CDP (R02024, EC 1.17.4.1). Catalysed by ribonucleoside-diphosphate reductase alpha chain: nrdE; ribonucleoside-diphosphate reductase beta chain: nrdF.
6) dCDP <=> dCTP. ATP + dCDP <=> ADP + dCTP (R02326, EC 2.7.4.6). Catalysed by nucleoside-diphosphate kinase: GSU10_07830.
7) New starting compound: UDP <=> dUDP. dUDP + Thioredoxin disulfide + H2O <=> Thioredoxin + UDP (R02018, EC 1.17.4.1). Catalysed by ribonucleoside-diphosphate reductase alpha chain: nrdE; ribonucleoside-diphosphate reductase beta chain: nrdF.
8) dUDP <=> dUTP. ATP + dUDP <=> ADP + dUTP (R02331, EC 2.7.4.6). Catalysed by nucleoside-diphosphate kinase: GSU10_07830.

## Gluconeogenesis, oxaloacetate => fructose-6P (module M00003, complete in this genome)
1) Oxaloacetate <=> Phosphoenolpyruvate. GTP + Oxaloacetate <=> GDP + Phosphoenolpyruvate + CO2 (R00431, EC 4.1.1.32). Catalysed by phosphoenolpyruvate carboxykinase (GTP): GSU10_10770. Alternatively: ITP + Oxaloacetate <=> IDP + Phosphoenolpyruvate + CO2 (R00726, EC 4.1.1.32). Catalysed by phosphoenolpyruvate carboxykinase (GTP): GSU10_10770.
2) Phosphoenolpyruvate <=> 2-Phospho-D-glycerate. Reaction R00658 (GSU10_04640), as in step 9 of module M00001.
3) 2-Phospho-D-glycerate <=> 3-Phospho-D-glycerate. Reaction R01518 (GSU10_11410), as in step 8 of module M00001.
4) 3-Phospho-D-glycerate <=> 3-Phospho-D-glyceroyl phosphate. Reaction R01512 (pgk), as in step 7 of module M00001.
5) 3-Phospho-D-glyceroyl phosphate <=> D-Glyceraldehyde 3-phosphate. Reaction R01061 (gap), as in step 6 of module M00001.
6) D-Glyceraldehyde 3-phosphate <=> Glycerone phosphate. Reaction R01015.
7) Glycerone phosphate + D-Glyceraldehyde 3-phosphate <=> D-Fructose 1,6-bisphosphate. Reaction R01068 (fbaA), as in step 4 of module M00001.
8) D-Fructose 1,6-bisphosphate <=> D-Fructose 6-phosphate. D-Fructose 1,6-bisphosphate + H2O <=> D-Fructose 6-phosphate + Orthophosphate (R00762, EC 3.1.3.11). Catalysed by fructose-1,6-bisphosphatase II: GSU10_03080, glpX (GSU10_09965).

## Histidine biosynthesis, PRPP => histidine (module M00026, complete in this genome)
1) 5-Phospho-alpha-D-ribose 1-diphosphate <=> 1-(5-Phospho-D-ribosyl)-ATP. Reaction R01071.
2) 1-(5-Phospho-D-ribosyl)-ATP <=> Phosphoribosyl-AMP. Reaction R04035.
3) Phosphoribosyl-AMP <=> 5-(5-Phospho-D-ribosylaminoformimino)-1-(5-phosphoribosyl)-imidazole-4-carboxamide. Phosphoribosyl-AMP + H2O <=> 5-(5-Phospho-D-ribosylaminoformimino)-1-(5-phosphoribosyl)-imidazole-4-carboxamide (R04037, EC 3.5.4.19). Catalysed by phosphoribosyl-AMP cyclohydrolase: hisI (GSU10_06955).
4) 5-(5-Phospho-D-ribosylaminoformimino)-1-(5-phosphoribosyl)-imidazole-4-carboxamide <=> N-(5'-Phospho-D-1'-ribulosylformimino)-5-amino-1-(5''-phospho-D-ribosyl)-4-imidazolecarboxamide (R04640, EC 5.3.1.16). Catalysed by phosphoribosyl isomerase A: priA (GSU10_05695).
5) N-(5'-Phospho-D-1'-ribulosylformimino)-5-amino-1-(5''-phospho-D-ribosyl)-4-imidazolecarboxamide <=> D-erythro-1-(Imidazol-4-yl)glycerol 3-phosphate. N-(5'-Phospho-D-1'-ribulosylformimino)-5-amino-1-(5''-phospho-D-ribosyl)-4-imidazolecarboxamide + L-Glutamine <=> D-erythro-1-(Imidazol-4-yl)glycerol 3-phosphate + 1-(5'-Phosphoribosyl)-5-amino-4-imidazolecarboxamide + L-Glutamate (R04558, EC 4.3.2.10). Catalysed by imidazole glycerol-phosphate synthase subunit HisF: hisF (GSU10_06950); imidazole glycerol-phosphate synthase subunit HisH: hisH (GSU10_05690).
6) D-erythro-1-(Imidazol-4-yl)glycerol 3-phosphate <=> 3-(Imidazol-4-yl)-2-oxopropyl phosphate. D-erythro-1-(Imidazol-4-yl)glycerol 3-phosphate <=> 3-(Imidazol-4-yl)-2-oxopropyl phosphate + H2O (R03457, EC 4.2.1.19). Catalysed by imidazoleglycerol-phosphate dehydratase: hisB (GSU10_05685).
7) 3-(Imidazol-4-yl)-2-oxopropyl phosphate <=> L-Histidinol phosphate. Reaction R03243.
8) L-Histidinol phosphate <=> L-Histidinol. L-Histidinol phosphate + H2O <=> L-Histidinol + Orthophosphate (R03013, EC 3.1.3.15). Catalysed by histidinol-phosphatase: GSU10_05040.
9) L-Histidinol <=> L-Histidinal. L-Histidinol + NAD+ <=> L-Histidinal + NADH + H+ (R03012, EC 1.1.1.23). Catalysed by histidinol dehydrogenase: hisD (GSU10_06450).
10) L-Histidinal <=> L-Histidine. L-Histidinal + H2O + NAD+ <=> L-Histidine + NADH + H+ (R01163, EC 1.1.1.23). Catalysed by histidinol dehydrogenase: hisD.

## Methylcitrate cycle (module M00982, complete in this genome)
1) Oxaloacetate + Propanoyl-CoA <=> 2-Methylcitrate. 2-Methylcitrate + CoA <=> Propanoyl-CoA + Oxaloacetate + H2O (R00931, EC 2.3.3.5). Catalysed by 2-methylcitrate synthase: GSU10_07950.
2) 2-Methylcitrate <=> 2-Methyl-trans-aconitate. Reaction R11263.
3) 2-Methyl-trans-aconitate <=> (Z)-But-2-ene-1,2,3-tricarboxylate. Reaction R11264.
4) (Z)-But-2-ene-1,2,3-tricarboxylate <=> (2S,3R)-3-Hydroxybutane-1,2,3-tricarboxylate. (2S,3R)-3-Hydroxybutane-1,2,3-tricarboxylate <=> (Z)-But-2-ene-1,2,3-tricarboxylate + H2O (R04425, EC 4.2.1.99). Catalysed by aconitate hydratase A / 2-methylisocitrate dehydratase: acnA.
5) (2S,3R)-3-Hydroxybutane-1,2,3-tricarboxylate <=> Succinate. (2S,3R)-3-Hydroxybutane-1,2,3-tricarboxylate <=> Pyruvate + Succinate (R00409, EC 4.1.3.30). Catalysed by methylisocitrate lyase: prpB (GSU10_07955).
6) Succinate <=> Fumarate. Reaction R02164 (GSU10_10680, sdhB, sdhC, GSU10_10675), as in step 8 of module M00009.
7) Fumarate <=> (S)-Malate. Reaction R01082 (GSU10_10005), as in step 9 of module M00009.
8) (S)-Malate <=> Oxaloacetate. Reaction R00342 (GSU10_02065), as in step 10 of module M00009. Alternatively: Reaction R00361 (GSU10_04075), as in step 10 of module M00009.

## Lysine biosynthesis, succinyl-DAP pathway, aspartate => lysine (module M00016, complete in this genome)
1) L-Aspartate <=> 4-Phospho-L-aspartate. Reaction R00480.
2) 4-Phospho-L-aspartate <=> L-Aspartate 4-semialdehyde. Reaction R02291.
3) L-Aspartate 4-semialdehyde <=> (2S,4S)-4-Hydroxy-2,3,4,5-tetrahydrodipicolinate. L-Aspartate 4-semialdehyde + Pyruvate <=> (2S,4S)-4-Hydroxy-2,3,4,5-tetrahydrodipicolinate + H2O (R10147, EC 4.3.3.7). Catalysed by 4-hydroxy-tetrahydrodipicolinate synthase: dapA (GSU10_05595).
4) (2S,4S)-4-Hydroxy-2,3,4,5-tetrahydrodipicolinate <=> 2,3,4,5-Tetrahydrodipicolinate. Reaction R04198 or R04199.
5) 2,3,4,5-Tetrahydrodipicolinate <=> N-Succinyl-2-L-amino-6-oxoheptanedioate. Succinyl-CoA + 2,3,4,5-Tetrahydrodipicolinate + H2O <=> CoA + N-Succinyl-2-L-amino-6-oxoheptanedioate (R04365, EC 2.3.1.117). Catalysed by 2,3,4,5-tetrahydropyridine-2,6-dicarboxylate N-succinyltransferase: dapD (GSU10_09715).
6) N-Succinyl-2-L-amino-6-oxoheptanedioate <=> N-Succinyl-LL-2,6-diaminoheptanedioate. N-Succinyl-LL-2,6-diaminoheptanedioate + 2-Oxoglutarate <=> N-Succinyl-2-L-amino-6-oxoheptanedioate + L-Glutamate (R04475, EC 2.6.1.17). Catalysed by acetylornithine/N-succinyldiaminopimelate aminotransferase: GSU10_05775.
7) N-Succinyl-LL-2,6-diaminoheptanedioate <=> LL-2,6-Diaminoheptanedioate. Reaction R02734.
8) LL-2,6-Diaminoheptanedioate <=> meso-2,6-Diaminoheptanedioate (R02735, EC 5.1.1.7). Catalysed by diaminopimelate epimerase: GSU10_05645.
9) meso-2,6-Diaminoheptanedioate <=> L-Lysine. meso-2,6-Diaminoheptanedioate <=> L-Lysine + CO2 (R00451, EC 4.1.1.20). Catalysed by diaminopimelate decarboxylase: lysA (GSU10_09625).

## Ornithine-ammonia cycle (module M00978, complete in this genome)
1) Ammonia <=> L-Glutamine. ATP + L-Glutamate + Ammonia <=> ADP + Orthophosphate + L-Glutamine (R00253, EC 6.3.1.2). Catalysed by glutamine synthetase: glnA (GSU10_07725), GSU10_07735.
2) L-Glutamine <=> Carbamoyl phosphate. 2 ATP + L-Glutamine + HCO3- + H2O <=> 2 ADP + Orthophosphate + L-Glutamate + Carbamoyl phosphate (R00575, EC 6.3.5.5). Catalysed by carbamoyl-phosphate synthase large subunit: carB (GSU10_06890); carbamoyl-phosphate synthase small subunit: carA (GSU10_06885).
3) Carbamoyl phosphate <=> L-Citrulline. Carbamoyl phosphate + L-Ornithine <=> Orthophosphate + L-Citrulline (R01398, EC 2.1.3.3). Catalysed by ornithine carbamoyltransferase: argF (GSU10_05780).
4) L-Citrulline <=> N-(L-Arginino)succinate. ATP + L-Citrulline + L-Aspartate <=> AMP + Diphosphate + N-(L-Arginino)succinate (R01954, EC 6.3.4.5). Catalysed by argininosuccinate synthase: argG (GSU10_06050).
5) N-(L-Arginino)succinate <=> L-Arginine. N-(L-Arginino)succinate <=> Fumarate + L-Arginine (R01086, EC 4.3.2.1). Catalysed by argininosuccinate lyase: argH (GSU10_05785).
6) L-Arginine <=> CO2 + Ammonia. Reaction R13308.

## Ornithine biosynthesis, glutamate => ornithine (module M00028, complete in this genome)
1) L-Glutamate <=> N-Acetyl-L-glutamate. Acetyl-CoA + L-Glutamate <=> CoA + N-Acetyl-L-glutamate (R00259, EC 2.3.1.1). Catalysed by amino-acid N-acetyltransferase: GSU10_02285; glutamate N-acetyltransferase / amino-acid N-acetyltransferase: argJ (GSU10_05765).
2) N-Acetyl-L-glutamate <=> N-Acetyl-L-glutamate 5-phosphate. ATP + N-Acetyl-L-glutamate <=> ADP + N-Acetyl-L-glutamate 5-phosphate (R02649, EC 2.7.2.8). Catalysed by acetylglutamate kinase: argB (GSU10_05770).
3) N-Acetyl-L-glutamate 5-phosphate <=> N-Acetyl-L-glutamate 5-semialdehyde. Reaction R03443.
4) N-Acetyl-L-glutamate 5-semialdehyde <=> N-Acetylornithine. N-Acetylornithine + 2-Oxoglutarate <=> N-Acetyl-L-glutamate 5-semialdehyde + L-Glutamate (R02283, EC 2.6.1.11). Catalysed by acetylornithine/N-succinyldiaminopimelate aminotransferase: GSU10_05775.
5) N-Acetylornithine <=> L-Ornithine. N-Acetylornithine + L-Glutamate <=> L-Ornithine + N-Acetyl-L-glutamate (R02282, EC 2.3.1.35). Catalysed by glutamate N-acetyltransferase / amino-acid N-acetyltransferase: argJ.

## Formaldehyde assimilation, ribulose monophosphate pathway (module M00345, complete in this genome)
1) D-Ribulose 5-phosphate + Formaldehyde <=> D-arabino-Hex-3-ulose 6-phosphate (R05338, EC 4.1.2.43). Catalysed by 3-hexulose-6-phosphate synthase: GSU10_14405.
2) D-arabino-Hex-3-ulose 6-phosphate <=> D-Fructose 6-phosphate (R05339, EC 5.3.1.27). Catalysed by 6-phospho-3-hexuloisomerase: hxlB (GSU10_14410).
3) D-Fructose 6-phosphate <=> D-Fructose 1,6-bisphosphate. Reaction R00756 (GSU10_12855), as in step 3 of module M00001.
4) D-Fructose 1,6-bisphosphate <=> D-Glyceraldehyde 3-phosphate. Reaction R01068 (fbaA), as in step 4 of module M00001.

## Glycine cleavage system (module M00621, complete in this genome)
1) Glycine + Lipoylprotein <=> [Protein]-S8-aminomethyldihydrolipoyllysine + CO2 (R03425, EC 1.4.4.2). Catalysed by glycine cleavage system P protein (glycine dehydrogenase): gcvP (GSU10_09795).
2) [Protein]-S8-aminomethyldihydrolipoyllysine + Tetrahydrofolate <=> Dihydrolipoylprotein + 5,10-Methylenetetrahydrofolate + Ammonia (R04125, EC 2.1.2.10). Catalysed by glycine cleavage system T protein (aminomethyltransferase): gcvT (GSU10_09805).
3) Dihydrolipoylprotein <=> Lipoylprotein. Dihydrolipoylprotein + NAD+ <=> Lipoylprotein + NADH + H+ (R03815, EC 1.8.1.4). Catalysed by dihydrolipoyl dehydrogenase: lpdA.
4) From the substrate of step 2: Glycine + Tetrahydrofolate <=> Ammonia + 5,10-Methylenetetrahydrofolate. Glycine + Tetrahydrofolate + NAD+ <=> 5,10-Methylenetetrahydrofolate + Ammonia + CO2 + NADH + H+ (R01221, EC 1.4.1.27). Catalysed by glycine cleavage system P protein (glycine dehydrogenase): gcvP; dihydrolipoyl dehydrogenase: lpdA; glycine cleavage system T protein (aminomethyltransferase): gcvT; glycine cleavage system H protein: gcvH (GSU10_09800).

## Galactose degradation, Leloir pathway, galactose => alpha-D-glucose-1P (module M00632, complete in this genome)
1) D-Galactose <=> alpha-D-Galactose (R10619, EC 5.1.3.3). Catalysed by aldose 1-epimerase: GSU10_11545.
2) alpha-D-Galactose <=> alpha-D-Galactose 1-phosphate. ATP + alpha-D-Galactose <=> ADP + alpha-D-Galactose 1-phosphate (R01092, EC 2.7.1.6). Catalysed by galactokinase: galK (GSU10_11560).
3) alpha-D-Galactose 1-phosphate + UDP-glucose <=> UDP-alpha-D-galactose + D-Glucose 1-phosphate. UDP-glucose + alpha-D-Galactose 1-phosphate <=> D-Glucose 1-phosphate + UDP-alpha-D-galactose (R00955, EC 2.7.7.12). Catalysed by UDPglucose--hexose-1-phosphate uridylyltransferase: galT (GSU10_11555).
4) UDP-alpha-D-galactose <=> UDP-glucose. UDP-glucose <=> UDP-alpha-D-galactose (R00291, EC 5.1.3.2). Catalysed by UDP-glucose 4-epimerase: galE (GSU10_10395).
